One subsystem of AGORA2 Enterococcus faecium 9731349 1, a genome-scale metabolic model of Enterococcus faecium 9731349 1, version 2.01: 4 reactions and 4 genes.

1. Dimethylallyltranstransferase, EC 2.5.1.1
   Dimethylallyl diphosphate + Isopentenyl diphosphate -> Geranyl diphosphate + Diphosphate  (cytosol)
   Genes: unknown genes and SGC_RS15195
   Rhea 22411; KEGG R01658; MetaNetX MNXR97512

2. Geranyltranstransferase, EC 2.5.1.10
   Geranyl diphosphate + Isopentenyl diphosphate -> Farnesyl diphosphate + Diphosphate  (cytosol)
   Genes: unknown genes and SGC_RS15195 and unknown gene
   Rhea 19364; KEGG R02003; MetaNetX MNXR99634

3. Farnesyltranstransferase, EC 2.5.1.29
   Farnesyl diphosphate + Isopentenyl diphosphate -> 2-trans,6-trans,10-trans-geranylgeranyl diphosphate(3-) + Diphosphate  (cytosol)
   Genes: SGC_RS07170 or SGC_RS07165
   MetaNetX MNXR55435

4. Farnesyltranstransferase (Trans, Trans, Cis-Geranylgeranyl Diphosphate-Generating), EC 2.5.1.-
   Farnesyl diphosphate + Isopentenyl diphosphate -> Diphosphate + trans,trans,cis-Geranylgeranyl diphosphate  (cytosol)
   Genes: SGC_RS12520
   MetaNetX MNXR99666

Genes: SGC_RS15195, SGC_RS07170, SGC_RS07165, SGC_RS12520

Subsystem: Cholesterol metabolism